Tryptophan metabolism in Homo sapiens
Subsystem of Recon3D_consistent (saracardoso/Metabolic_Models), a genome-scale metabolic model of Homo sapiens. It holds 44 reactions and 44 genes.
The model file names no subsystems; reactions are grouped by the subsystem or pathway that their identifiers have in BiGG, VMH, KEGG or MetaCyc, so a group may be only a fragment of its pathway.

1. Aldehyde dehydrogenase  indole 3 acetaldehyde  NAD   mitochondrial, EC 1.2.1.3
   H2O + Indole 3 acetaldehyde + Nicotinamide adenine dinucleotide → 2 H+ + Indole 3 acetate + Nicotinamide adenine dinucleotide - reduced  (mitochondria)
   Genes: ALDH1B1 or ALDH4A1 or ALDH2 or ALDH4A1

2. (S)-3-Hydroxybutanoyl-CoA:NAD oxidoreductase, EC 1.1.1.35
   Acetoacetyl-CoA + H+ + Nicotinamide adenine dinucleotide - reduced ⇌ (S)-3-Hydroxybutanoyl-CoA + Nicotinamide adenine dinucleotide  (peroxisome/glyoxysome)
   Genes: EHHADH or HSD17B4

3. (S)-3-Hydroxybutanoyl-CoA hydro-lyase, EC 4.2.1.150, 4.2.1.17, 4.2.1.55
   (S)-3-Hydroxybutanoyl-CoA ⇌ Crotonoyl-CoA + H2O  (peroxisome/glyoxysome)
   Genes: ECH1 or EHHADH

4. L-Tryptophan decarboxy-lyase, EC 4.1.1.28
   H+ + L-Tryptophan → CO2 + Tryptamine cytosol  (cytosol)
   Genes: DDC

5. Tryptamine:oxygen oxidoreductase(deaminating)(flavin-containing), EC 1.4.3.4, 1.4.3.22, 1.4.3.6, 1.4.3.21, 1.5.3.17, 1.4.3.5
   H2O + O2 + Tryptamine cytosol → Hydrogen peroxide + Indole 3 acetaldehyde + Ammonium  (cytosol)
   Genes: MAOB or AOC1 or MAOA or AOC2 or AOC2

6. Aldehyde dehydrogenase (indole-3-acetaldehyde, NAD), EC 1.2.1.3
   H2O + Indole 3 acetaldehyde + Nicotinamide adenine dinucleotide → 2 H+ + Indole 3 acetate + Nicotinamide adenine dinucleotide - reduced  (cytosol)
   Genes: ALDH1A1 or ALDH1A2 or ALDH7A1 or ALDH1A2 or ALDH9A1 or ALDH3A2 or ALDH1A2

7. L-Tryptophan,tetrahydrobiopterin:oxygen oxidoreductase (5-hydroxylating)
   O2 + Tetrahydrobiopterin + L-Tryptophan → 5-Hydroxy-L-tryptophan + Tetrahydrobiopterin-4a-carbinolamine  (cytosol)
   Genes: TPH1 or TPH2

8. 5-Hydroxy-L-tryptophan decarboxy-lyase, EC 4.1.1.28
   5-Hydroxy-L-tryptophan + H+ → CO2 + Serotonin  (cytosol)
   Genes: DDC

9. 5-Hydroxytryptamine:oxygen oxidoreductase(deaminating)(flavin-containing), EC 1.4.3.4, 1.4.3.22, 1.4.3.21
   H2O + O2 + Serotonin → 5-Hydroxyindoleacetaldehyde + Hydrogen peroxide + Ammonium  (cytosol)
   Genes: MAOA or MAOB

10. 5-Hydroxyindoleacetaldehyde:oxygen oxidoreductase, EC 1.2.3.1
   5-Hydroxyindoleacetaldehyde + H2O + O2 → 5-Hydroxyindoleacetate + Hydrogen peroxide + H+  (cytosol)
   Genes: AOX1

11. 5-Hydroxyindoleacetaldehyde:NAD+ oxidoreductase, EC 1.2.1.3
   5-Hydroxyindoleacetaldehyde + H2O + Nicotinamide adenine dinucleotide ⇌ 5-Hydroxyindoleacetate + 2 H+ + Nicotinamide adenine dinucleotide - reduced  (cytosol)
   Genes: ALDH3A2 or ALDH2 or ALDH1B1 or ALDH9A1 or ALDH7A1

12. Alcohol Dehydrogenase
   5-hydroxytryptophol + Nicotinamide adenine dinucleotide phosphate ⇌ 5-Hydroxyindoleacetaldehyde + H+ + Nicotinamide adenine dinucleotide phosphate - reduced  (cytosol)

13. Acetyl-CoA:aralkylamine N-acetyltransferase, EC 2.3.1.87
   Acetyl-CoA + Serotonin → N-Acetylserotonin + Coenzyme A + H+  (cytosol)
   Genes: AANAT

14. S-Adenosyl-L-homocysteine:N-acetylserotonin O-methyltransferase, EC 2.1.1.4
   N-Acetylserotonin + S-Adenosyl-L-methionine → S-Adenosyl-L-homocysteine + H+ + Melatn c  (cytosol)
   Genes: ASMT

15. Melatonin:oxygen 2,3-dioxygenase (indole-decyclizing), EC 1.13.11.52
   Melatn c + O2 → Formyl-N-acetyl-5-methoxykynurenamine  (cytosol)
   Genes: IDO1

16. Melatonin:NADP oxidoreductase
   H+ + Melatn c + Nicotinamide adenine dinucleotide phosphate - reduced + O2 → 6hoxmelatn c + H2O + Nicotinamide adenine dinucleotide phosphate  (cytosol)
   Genes: CYP2C19 or CYP1A1 or CYP1B1 or CYP1A2

17. RE2426
   H2O + Melatn c ⇌ 6hoxmelatn c + 2 H+  (cytosol)

18. RE2439
   4 H+ + 3 Melatn c + 4 Superoxide anion → 3 Formyl-N-acetyl-5-methoxykynurenamine + 2 H2O  (cytosol)

19. L Tryptophanoxygen 2 3 oxidoreductase  decyclizing, EC 1.13.11.52, 1.13.11.11
   O2 + L-Tryptophan → L Formylkynurenine  (cytosol)
   Genes: TDO2 or IDO2 or IDO1

20. N Formyl L kynurenine amidohydrolase, EC 3.5.1.9
   L Formylkynurenine + H2O → L Kynurenine + Formate + H+  (cytosol)
   Genes: AFMID

21. Kynurenine 3 monooxygenase, EC 1.14.13.9
   L Kynurenine + H+ + Nicotinamide adenine dinucleotide phosphate - reduced + O2 → H2O + 3 Hydroxy L kynurenine + Nicotinamide adenine dinucleotide phosphate  (cytosol)
   Genes: KMO

22. 3-Hydroxy-L-kynurenine:2-oxoglutarate aminotransferase, EC 2.6.1.7
   2-Oxoglutarate + 3 Hydroxy L kynurenine → 4-(2-Amino-3-hydroxyphenyl)-2,4-dioxobutanoate + L-Glutamate  (cytosol)
   Genes: AADAT or KYAT1 or AADAT

23. Spontaneous reaction
   4-(2-Amino-3-hydroxyphenyl)-2,4-dioxobutanoate ⇌ Xanthurenic acid + H2O  (cytosol)

24. Kynurenine-Oxoglutarate Transaminase
   2-Oxoglutarate + 3 Hydroxy L kynurenine ⇌ Xanthurenic acid + L-Glutamate + H2O  (cytosol)
   Genes: KYAT1

25. Kynurenine-Oxoglutarate Transaminase
   L Kynurenine + 2-Oxoglutarate ⇌ L-Glutamate + H2O + 4-Hydroxy-2-quinolinecarboxylic acid  (cytosol)
   Genes: KYAT1

26. 3 Hydroxy L kynurenine hydrolase, EC 3.7.1.3
   H2O + 3 Hydroxy L kynurenine → 3 Hydroxyanthranilate + L-Alanine  (cytosol)
   Genes: KYNU

27. 3 hydroxyanthranilate 3 4 dioxygenase, EC 1.13.11.6
   3 Hydroxyanthranilate + O2 → 2 Amino 3 carboxymuconate semialdehyde + H+  (cytosol)
   Genes: HAAO

28. Quinolinate Synthase  Eukaryotic
   2 Amino 3 carboxymuconate semialdehyde → H2O + H+ + Quinolinate  (cytosol)

29. Picolinic acid decarboxylase, EC 4.1.1.45
   2 Amino 3 carboxymuconate semialdehyde + H+ → 2-Aminomuconate 6-semialdehyde + CO2  (cytosol)
   Genes: ACMSD

30. Aminomuconate-semialdehyde dehydrogenase, EC 1.2.1.32
   2-Aminomuconate 6-semialdehyde + H2O + Nicotinamide adenine dinucleotide ⇌ 2-Aminomuconate + 2 H+ + Nicotinamide adenine dinucleotide - reduced  (cytosol)

31. 2-aminomuconate reductase, EC 1.5.1.-
   2-Aminomuconate + H2O + H+ + Nicotinamide adenine dinucleotide phosphate - reduced → 2 Oxoadipate + Nicotinamide adenine dinucleotide phosphate + Ammonium  (cytosol)

32. 2-oxoadipate shuttle (cytosol/mitochondria)
   2 Oxoadipate [cytosol] + 2-Oxoglutarate [mitochondria] ⇌ 2 Oxoadipate [mitochondria] + 2-Oxoglutarate [cytosol]
   Genes: SLC25A21

33. L-Kynurenine:2-oxoglutarate aminotransferase, EC 2.6.1.7
   L Kynurenine + 2-Oxoglutarate → 4-(2-Aminophenyl)-2,4-dioxobutanoate + L-Glutamate  (cytosol)
   Genes: AADAT or KYAT1 or AADAT

34. 4-(2-Aminophenyl)-2,4-dioxobutanoate dehydratase
   4-(2-Aminophenyl)-2,4-dioxobutanoate → H2O + 4-Hydroxy-2-quinolinecarboxylic acid  (cytosol)

35. RE0549
   2-Aminomuconate 6-semialdehyde ⇌ Picolinic acid; pyridine-2-carboxylic acid + H2O + H+  (cytosol)

36. Kynureninase, EC 3.7.1.3
   L Kynurenine + H2O → L-Alanine + Anthranilate + H+  (cytosol)
   Genes: KYNU

37. N-Formylanthranilate amidohydrolase Tryptophan metabolism EC:3.5.1.9
   H2O + N-Formylanthranilate ⇌ Anthranilate + Formate + H+  (cytosol)
   Genes: AFMID

38. L-Formylkynurenine hydrolase, EC 3.7.1.3
   L Formylkynurenine + H2O → L-Alanine + H+ + N-Formylanthranilate  (cytosol)
   Genes: KYNU

39. Catechol O-Methyltransferase
   5-hydroxytryptophol + S-Adenosyl-L-methionine → 5-methoxytryptophol + S-Adenosyl-L-homocysteine + H+  (cytosol)

40. Acetyl CoA C acetyltransferase  mitochondrial, EC 2.3.1.9
   2 Acetyl-CoA → Acetoacetyl-CoA + Coenzyme A  (mitochondria)
   Genes: (HADHA and HADHB) or ACAT1

41. 3-Hydroxybutanoyl-CoA:NAD+ oxidoreductase, mitochondria, EC 1.1.1.35
   Acetoacetyl-CoA + H+ + Nicotinamide adenine dinucleotide - reduced ⇌ (S)-3-Hydroxybutanoyl-CoA + Nicotinamide adenine dinucleotide  (mitochondria)
   Genes: HSD17B10 or HADH or (HADHA and HADHB)

42. 3-Hydroxybutanoyl-CoA hydro-lyase, mitochondria, EC 4.2.1.150, 4.2.1.17, 4.2.1.55
   (S)-3-Hydroxybutanoyl-CoA ⇌ Crotonoyl-CoA + H2O  (mitochondria)
   Genes: AUH or (HADHA and HADHB) or ECHS1

43. Glutaryl-CoA dehydrogenase (mitochondria), EC 1.3.8.6, 1.3.99.7
   Flavin adenine dinucleotide oxidized + Glutaryl-CoA mitochondria + H+ → Crotonoyl-CoA + CO2 + Flavin adenine dinucleotide reduced  (mitochondria)
   Genes: GCDH or GCDH

44. Glutaryl Coenzyme A: (Acceptor) 2, 3-Oxidoreductase (Decarboxylating)
   Glutaryl-CoA mitochondria + H+ + Ubiquinone-10 → Crotonoyl-CoA + CO2 + Ubiquinol-10  (mitochondria)
   Genes: GCDH

Genes: SLC25A21, HAAO, MAOA, MAOB, ASMT, ALDH1B1, ALDH4A1, ALDH2, AFMID, EHHADH, HSD17B4, KMO, DDC, IDO1, CYP2C19, CYP1A1, CYP1B1, CYP1A2, AANAT, TPH1, TPH2, TDO2, IDO2, AOC1, AOC2, KYAT1, AADAT, AOX1, HADHA, HADHB, ACAT1, ALDH1A1, ALDH1A2, ALDH7A1, ALDH9A1, ALDH3A2, AUH, ECHS1, ECH1, GCDH, HSD17B10, HADH, KYNU, ACMSD